Citric acid cycle in Staphylococcus epidermidis VCU105
Subsystem of AGORA2 Staphylococcus epidermidis VCU105, a genome-scale metabolic model of Staphylococcus epidermidis VCU105, version 2.01. It holds 22 reactions and 28 genes.

1. aconitase (half-reaction A, Citrate hydro-lyase) (ACONTa), EC 4.2.1.3
   Citrate ⇌ cis-Aconitate + H2O  (cytosol)
   Genes: unknown gene and (SEVCU105_RS04600 or WP_002456207.1)

2. aconitase (half-reaction B, Isocitrate hydro-lyase) (ACONTb), EC 4.2.1.3
   cis-Aconitate + H2O ⇌ Isocitrate  (cytosol)
   Genes: unknown gene and (SEVCU105_RS04600 or WP_002456207.1)

3. isocitrate dehydrogenase NAD irreversible (ICDHxi)
   Isocitrate + NAD+ → 2-Oxoglutarate + CO2 + NADH  (cytosol)

4. 2-oxoglutarate synthase (rev) (OOR2r), EC 1.2.7.3
   CO2 + Reduced ferredoxin + Succinyl-CoA ⇌ 2-Oxoglutarate + CoA + Oxidized ferredoxin + H+  (cytosol)
   Genes: 904328.3.344_15.peg or 904328.3.345_14.peg

5. 2-oxoglutarate dehydrogenase (r0163c), EC 1.2.4.2
   2-Oxoglutarate + H+ + Thiamine diphosphate → 3-Carboxy-1-hydroxypropyl-ThPP + CO2  (cytosol)
   Genes: 904328.3.1764_12.peg or 904328.3.1765_11.peg

6. 3-Carboxy-1-hydroxypropyl-ThPP:lipoamide (3CARLPDH), EC 1.2.4.2
   3-Carboxy-1-hydroxypropyl-ThPP + lipoamide ⇌ S-Succinyldihydrolipoamide + Thiamine diphosphate  (cytosol)
   Genes: 904328.3.1764_12.peg or 904328.3.1765_11.peg

7. Isocitrate Dehydrogenase (NADP) (ICDHy), EC 1.1.1.42
   Isocitrate + NADP+ → 2-Oxoglutarate + CO2 + NADPH  (cytosol)
   Genes: 904328.3.942_7.peg

8. Oxaloacetate synthase, reversible (OAASr), EC 2.3.3.1, 2.3.3.3, 4.1.3.7
   Citrate + CoA + H+ ⇌ Acetyl-CoA + H2O + Oxaloacetate  (cytosol)
   Genes: 904328.3.943.peg

9. Malate Dehydrogenase (MDH), EC 1.1.1.299, 1.1.1.37
   L-malate + NAD+ ⇌ H+ + NADH + Oxaloacetate  (cytosol)
   Genes: 904328.3.295_38.peg

10. ITP oxaloacetate carboxy lyase adding ITP phosphoenolpyruvate forming, irreversible (OAACLi)
   ITP(3-) + Oxaloacetate → CO2 + IDP(3-) + Phosphoenolpyruvate  (cytosol)
   Genes: SEVCU105_RS08485 or WP_001830125.1

11. phosphoenolpyruvate carboxykinase (PPCK), EC 4.1.1.49
   ATP + Oxaloacetate → ADP + CO2 + Phosphoenolpyruvate  (cytosol)
   Genes: 904328.3.1028_20.peg

12. succinate dehyrdogenase (SUCD4), EC 1.3.99.1
   FADH2 + Ubiquinone-8 ⇌ FAD + Ubiquinol-8  (cytosol)
   Genes: ((WP_002470257.1 or SEVCU105_RS08250) and SEVCU105_RS08255) or SEVCU105_RS08245

13. fumarate reductase (FRD7), EC 1.3.99.1
   Fumarate + Ubiquinol-8 → Ubiquinone-8 + Succinate  (cytosol)

14. succinate dehydrogenase (SUCD1i)
   FAD + Succinate → FADH2 + Fumarate  (cytosol)
   Genes: SEVCU105_RS08245 and (WP_002470257.1 or SEVCU105_RS08250) and SEVCU105_RS08255

15. Fumarase (FUM), EC 4.2.1.2
   Fumarate + H2O ⇌ L-malate  (cytosol)
   Genes: 904328.3.1062_36.peg

16. (S)-Malate:FAD oxidoreductase, irreversible (MALFADOi)
   FAD + L-malate → FADH2 + Oxaloacetate  (cytosol)
   Genes: SEVCU105_RS10005 or WP_002470281.1 or WP_002470209.1 or SEVCU105_RS07965 or SEVCU105_RS07825

17. Malate dehydrogenase (ubiquinone 8 as acceptor) (MDH2), EC 1.1.5.4
   L-malate + Ubiquinone-8 → Oxaloacetate + Ubiquinol-8  (cytosol)
   Genes: 904328.3.531_40.peg

18. Malate dehydrogenase (menaquinone 8 as acceptor) (MDH3), EC 1.1.5.4
   L-malate + Menaquinone 8 → Menaquinol 8 + Oxaloacetate  (cytosol)
   Genes: 904328.3.531_40.peg

19. succinate dehydrogenase (irreversible) (SUCDi), EC 1.3.5.2
   Ubiquinone-8 + Succinate → Fumarate + Ubiquinol-8  (cytosol)
   Genes: 904328.3.469_28.peg or 904328.3.470_27.peg or 904328.3.471_32.peg

20. succinate dehydrogenase (irreversible) (menaquinone8) (SUCDimq)
   Menaquinone 8 + Succinate → Fumarate + Menaquinol 8  (cytosol)
   Genes: 904328.3.469_28.peg or 904328.3.470_27.peg or 904328.3.471_32.peg

21. succinyl-CoA synthetase (ADP-forming) (SUCOAS), EC 6.2.1.5
   ATP + CoA + Succinate ⇌ ADP + phosphate + Succinyl-CoA  (cytosol)
   Genes: 904328.3.386_20.peg or 904328.3.387_21.peg

22. succinyl-CoA:enzyme N6-(dihydrolipoyl)lysine S-succinyltransferase, irreversible (r0556ci)
   dihydrolipoamide + Succinyl-CoA → S-Succinyldihydrolipoamide + CoA  (cytosol)
   Genes: 904328.3.1764_12.peg or 904328.3.1765_11.peg